One subsystem of 1598147.0 (lanl/friendlyNets), a genome-scale metabolic model of Planococcus faecalis: 13 reactions and 12 genes.
The model file names no subsystems; reactions are grouped by the subsystem or pathway that their identifiers have in BiGG, VMH, KEGG or MetaCyc, so a group may be only a fragment of its pathway.

- N-acetyl-LL-2,6-diaminopimelate + 2-Oxoglutarate <-> L-2-Acetamido-6-oxopimelate + L-Glutamate in the cytosol. Acetyl-L,L-diaminopimelate aminotransferase (EC 2.6.1.-), encoded by WP_071153844.1.
- H2O + N-acetyl-LL-2,6-diaminopimelate <-> Acetate + LL-2,6-Diaminopimelate in the cytosol. N6-Acetyl-LL-2,6-diaminoheptanedioate amidohydrolase (EC 3.5.1.47), encoded by WP_078080584.1.
- LL-2,6-Diaminopimelate <-> meso-2,6-Diaminopimelate in the cytosol. LL-2,6-Diaminoheptanedioate 2-epimerase (EC 5.1.1.7), encoded by WP_071154561.1.
- UDP-N-acetylmuramoyl-L-alanyl-D-glutamate + ATP + meso-2,6-Diaminopimelate -> ADP + Phosphate + H+ + UDP-N-acetylmuramoyl-L-alanyl-D-gamma-glutamyl-meso-2-6-diaminopimelate in the cytosol. UDP-N-acetylmuramoyl-L-alanyl-D-glutamate:(L)-meso-2,6-diaminoheptanedioate gamma-ligase (ADP-forming) (EC 6.3.2.13), encoded by WP_078080586.1 or WP_078080092.1.
- ATP + Ala-Ala + UDP-N-acetylmuramoyl-L-alanyl-D-gamma-glutamyl-meso-2-6-diaminopimelate -> ADP + Phosphate + H+ + UDP-N-acetylmuramoyl-L-alanyl-D-glutamyl-6-carboxy-L-lysyl-D-alanyl- D-alanine in the cytosol. UDP-N-acetylmuramoyl-L-alanyl-D-glutamyl-meso-2,6-diaminoheptanedioate:D-alanyl-D-alanine ligase(ADP-forming) (EC 6.3.2.10, 6.3.2.15), encoded by WP_078080118.1.
- H+ + meso-2,6-Diaminopimelate -> L-Lysine + CO2 in the cytosol. meso-2,6-diaminoheptanedioate carboxy-lyase (L-lysine-forming) (EC 4.1.1.20), encoded by WP_071154503.1.
- N-Succinyl-L-2,6-diaminopimelate + H2O <-> Succinate + LL-2,6-Diaminopimelate in the cytosol. N-Succinyl-LL-2,6-diaminoheptanedioate amidohydrolase (EC 3.5.1.18), encoded by WP_078080279.1 or WP_211272197.1.
- Pyruvate + L-Aspartate4-semialdehyde <-> (2S,4S)-4-Hydroxy-2,3,4,5-tetrahydrodipicolinate + H2O + H+ in the cytosol. L-aspartate-4-semialdehyde hydro-lyase [adding pyruvate and cyclizing; (2S,4S)-4-hydroxy-2,3,4,5-tetrahydrodipicolinate-forming] (EC 4.3.3.7), encoded by WP_071152960.1.
- H2O + NADP + tetrahydrodipicolinate <-> NADPH + H+ + (2S,4S)-4-Hydroxy-2,3,4,5-tetrahydrodipicolinate in the cytosol. 2,3,4,5-tetrahydrodipicolinate:NADP+ 4-oxidoreductase, encoded by WP_071154481.1.
- H2O + NAD + tetrahydrodipicolinate <-> NADH + H+ + (2S,4S)-4-Hydroxy-2,3,4,5-tetrahydrodipicolinate in the cytosol. 2,3,4,5-tetrahydrodipicolinate:NAD+ 4-oxidoreductase (EC 1.17.1.8), encoded by WP_071154481.1.
- L-2-Amino-6-oxopimelate -> H2O + H+ + tetrahydrodipicolinate in the cytosol. rxn03012 (EC 3.5.99.-), no gene assigned.
- tetrahydrodipicolinate + H2O + Acetyl-CoA -> CoA + L-2-Acetamido-6-oxopimelate in the cytosol. Acetyl-CoA:L-2,3,4,5-tetrahydrodipicolinate N2-acetyltransferase (EC 2.3.1.89), encoded by WP_071153573.1.
- NADP + tetrahydrodipicolinate <-> NADPH + H+ + Dihydrodipicolinate in the cytosol. 2,3,4,5-Tetrahydrodipicolinate:NADP+ oxidoreductase (EC 1.3.1.26), encoded by WP_071154481.1.

Genes: WP_071153844.1, WP_071153573.1, WP_071154561.1, WP_078080584.1, WP_078080586.1, WP_078080092.1, WP_071154503.1, WP_078080118.1, WP_071154481.1, WP_078080279.1, WP_211272197.1, WP_071152960.1

Subsystem: Lysine biosynthesis